One subsystem of SRR22360824_bin.10 (ParkinsonLab/Chicken_microbiome), a genome-scale metabolic model of an organism or community that the file does not name: 6 reactions and 1 gene.

- NAD + ATP → H+ + NADP + ADP in the cytosol. ATP:NAD+ 2'-phosphotransferase (EC 2.7.1.23), encoded by k141_154532_12841_13695.
- NAD + GTP → H+ + NADP + GDP in the cytosol. NAD kinase (GTP) (EC 2.7.1.23), encoded by k141_154532_12841_13695.
- NAD + dATP → H+ + NADP + dADP in the cytosol. NAD kinase (dATP) (EC 2.7.1.23), encoded by k141_154532_12841_13695.
- NAD + dGTP → H+ + NADP + dGDP in the cytosol. NAD kinase (dGTP) (EC 2.7.1.23), encoded by k141_154532_12841_13695.
- NAD + dCTP → H+ + NADP + dCDP in the cytosol. NAD kinase (dCTP) (EC 2.7.1.23), encoded by k141_154532_12841_13695.
- NAD + TTP → H+ + NADP + dTDP in the cytosol. NAD kinase (dTTP) (EC 2.7.1.23), encoded by k141_154532_12841_13695.

Subsystem: NAD phosphorylation and transhydrogenation